L-histidine degradation II in Alistipes putredinis DSM 17216
Subsystem of Generated by homology with MetaCyc database (JunGeng/Microbiota-D3), a genome-scale metabolic model of Alistipes putredinis DSM 17216. It holds 3 reactions and 3 genes.

- L-histidine -> ammonium + urocanate in the system. histidase (EC 4.3.1.3), encoded by hutH. Rhea 21233; KEGG R01168.
- urocanate + H2O -> 4-imidazolone-5-propanoate in the system. urocanase (EC 4.2.1.49), encoded by ALIPUT_RS01975. Rhea 13103; KEGG R02914.
- 4-imidazolone-5-propanoate + H2O -> N-formimino-L-glutamate in the system. imidazolone-5-propionate hydrolase;imidazole propionase;imidazolonepropionase (EC 3.5.2.7), encoded by hutI. PMID 16990261. Rhea 23663; KEGG R02288.

Genes: hutI, hutH, ALIPUT_RS01975